# Carbon fixation in photosynthetic organisms - Carnobacterium sp. PL17GRE32
KEGG pathway carn00710
Organism: Carnobacterium sp. PL17GRE32 (Prokaryotes > Bacteria > Bacilli > Carnobacterium)
Derived from the reference map by orthology, which does not show that the pathway is active here.
Class: Metabolism > Energy metabolism

Reductive pentose phosphate cycle (Calvin cycle) (module M00165, partly present)
(1) CO2 + D-Ribulose 1,5-bisphosphate => 3-Phospho-D-glycerate. Reaction R00024. No gene is listed for this step.
(2) 3-Phospho-D-glycerate => 3-Phospho-D-glyceroyl phosphate. ATP + 3-Phospho-D-glycerate <=> ADP + 3-Phospho-D-glyceroyl phosphate (R01512, EC 2.7.2.3). Catalysed by phosphoglycerate kinase: FPV25_01905.
(3) 3-Phospho-D-glyceroyl phosphate => D-Glyceraldehyde 3-phosphate. D-Glyceraldehyde 3-phosphate + Orthophosphate + NAD+ <=> 3-Phospho-D-glyceroyl phosphate + NADH + H+ (R01061, EC 1.2.1.12). Catalysed by glyceraldehyde 3-phosphate dehydrogenase (phosphorylating): gap (FPV25_01900).
(4) D-Glyceraldehyde 3-phosphate <=> Glycerone phosphate (R01015, EC 5.3.1.1). Catalysed by triosephosphate isomerase (TIM): FPV25_01910.
(5) D-Glyceraldehyde 3-phosphate + Glycerone phosphate => D-Fructose 1,6-bisphosphate. D-Fructose 1,6-bisphosphate <=> Glycerone phosphate + D-Glyceraldehyde 3-phosphate (R01068, EC 4.1.2.13). Catalysed by fructose-bisphosphate aldolase, class I: FPV25_05960.
(6) D-Fructose 1,6-bisphosphate => D-Fructose 6-phosphate. D-Fructose 1,6-bisphosphate + H2O <=> D-Fructose 6-phosphate + Orthophosphate (R00762, EC 3.1.3.11). Catalysed by fructose-1,6-bisphosphatase III: FPV25_01980.
(7) D-Fructose 6-phosphate + D-Glyceraldehyde 3-phosphate <=> D-Erythrose 4-phosphate + D-Xylulose 5-phosphate (R01067, EC 2.2.1.1). Catalysed by transketolase: tkt (FPV25_03930).
(8) D-Erythrose 4-phosphate + Glycerone phosphate => Sedoheptulose 1,7-bisphosphate. Sedoheptulose 1,7-bisphosphate <=> Glycerone phosphate + D-Erythrose 4-phosphate (R01829, EC 4.1.2.13). Catalysed by fructose-bisphosphate aldolase, class I: FPV25_05960.
(9) From the product of step 7: D-Erythrose 4-phosphate + D-Fructose 6-phosphate => Sedoheptulose 7-phosphate + D-Glyceraldehyde 3-phosphate. Sedoheptulose 7-phosphate + D-Glyceraldehyde 3-phosphate <=> D-Erythrose 4-phosphate + D-Fructose 6-phosphate (R08575, EC 2.2.1.2). Catalysed by transaldolase: FPV25_01390, fsa (FPV25_03935).
(10) From the product of step 8: Sedoheptulose 1,7-bisphosphate => Sedoheptulose 7-phosphate. Reaction R01845. No gene is listed for this step.
(11) Sedoheptulose 7-phosphate + D-Glyceraldehyde 3-phosphate <=> D-Ribose 5-phosphate + D-Xylulose 5-phosphate (R01641, EC 2.2.1.1). Catalysed by transketolase: tkt.
(12) D-Ribose 5-phosphate <=> D-Ribulose 5-phosphate (R01056, EC 5.3.1.6). Catalysed by ribose 5-phosphate isomerase A: rpiA (FPV25_02125).
(13) From the product of step 11: D-Xylulose 5-phosphate => D-Ribulose 5-phosphate. D-Ribulose 5-phosphate <=> D-Xylulose 5-phosphate (R01529, EC 5.1.3.1). Catalysed by ribulose-phosphate 3-epimerase: FPV25_02435.
(14) D-Ribulose 5-phosphate => D-Ribulose 1,5-bisphosphate. Reaction R01523. No gene is listed for this step.
